Lactobacillus crispatus MV-1A-US (Tjmoutinho/Lactobacillus): Reactions with no subsystem (part 1 of 2)
Organism: Lactobacillus crispatus
252 reactions and 180 genes.

- H2O + N-Acyl-L-aspartate ⇌ L-Aspartate + Carboxylic acid in the cytosol. N-Acyl-L-aspartate amidohydrolase (EC 3.5.1.15), encoded by 575596_._3_._peg_._1809.
- H2O + gly-asp-L ⇌ Glycine + L-Aspartate in the cytosol. aminopeptidase (EC 3.4.13.18), encoded by 575596_._3_._peg_._222 or 575596_._3_._peg_._1251.
- H2O + Gly-Phe ⇌ Glycine + L-Phenylalanine in the cytosol. Gly-Phe aminopeptidase (EC 3.4.11.2), encoded by 575596_._3_._peg_._222 or 575596_._3_._peg_._1251.
- H2O + L-alanylglycine ⇌ Glycine + L-Alanine in the cytosol. aminopeptidase (EC 3.4.13.18), encoded by 575596_._3_._peg_._222 or 575596_._3_._peg_._1251.
- H2O + Gly-Tyr ⇌ Glycine + L-Tyrosine in the cytosol. Gly-Try aminopeptidase (EC 3.4.11.2), encoded by 575596_._3_._peg_._222 or 575596_._3_._peg_._1251.
- H2O + Gly-Gln ⇌ Glycine + L-Glutamine in the cytosol. aminopeptidase (EC 3.4.13.18), encoded by 575596_._3_._peg_._222 or 575596_._3_._peg_._1251.
- H2O + Gly-Cys ⇌ Glycine + L-Cysteine in the cytosol. Gly-Cys aminopeptidase (EC 3.4.11.2), encoded by 575596_._3_._peg_._222 or 575596_._3_._peg_._1251.
- H2O + gly-glu-L ⇌ L-Glutamate + Glycine in the cytosol. methionyl aminopeptidase, encoded by 575596_._3_._peg_._222 or 575596_._3_._peg_._1251.
- ATP + L-Glutamate + 10-Formyltetrahydrofolate → ADP + Phosphate + H+ + 10-Formyl-THF-L-glutamate in the cytosol. 10-Formyltetrahydrofolate:L-glutamate ligase (ADP-forming) (EC 6.3.2.12, 6.3.2.17), encoded by 575596_._3_._peg_._392 and 575596_._3_._peg_._392.
- H2O + ala-L-glu-L ⇌ L-Glutamate + L-Alanine in the cytosol. methionyl aminopeptidase, encoded by 575596_._3_._peg_._222 or 575596_._3_._peg_._1251.
- 2-Oxoglutarate + 4-Hydroxy-L-glutamate ⇌ L-Glutamate + 4-Hydroxy-2-oxoglutarate in the cytosol. 4-Hydroxy-L-glutamate:2-oxoglutarate aminotransferase (EC 2.6.1.23), encoded by 575596_._3_._peg_._43.
- ATP + L-Glutamate + H+ ⇌ ADP + L-Glutamyl 1-phosphate in the cytosol. ATP:L-glutamate 1-phosphotransferase (EC 2.7.2.13), encoded by 575596_._3_._peg_._147.
- 41.2914 ATP + 0.00793966 NAD + 0.00793966 NADP + 0.00793966 CoA + 0.00793966 FAD + 0.00793966 Pyridoxal phosphate + 0.00793966 S-Adenosyl-L-methionine + 0.261005 L-Glutamate + 0.00793966 Heme + 0.00793966 Mn2+ + 0.409331 Glycine + 0.00793966 Zn2+ + 0.267561 L-Alanine + 0.0424026 GTP + 0.323695 L-Lysine + 0.148326 L-Aspartate + 0.00793966 GSH + 0.00793966 Sulfate + 0.193398 L-Arginine + 0.0261242 CTP + 0.261005 L-Glutamine + 0.216753 L-Serine + 0.00793966 TPP + 0.00793966 Cu2+ + 0.113498 L-Methionine + 0.0282247 UTP + 0.00793966 Ca2+ + 0.0544956 L-Tryptophan + 0.176189 L-Phenylalanine + 41.257 H+ + 0.11104 L-Tyrosine + 0.056954 L-Cysteine + 0.00793966 Tetrahydrofolate + 0.00793966 Cl- + 0.34746 L-Leucine + 0.0169594 dATP + 0.00793966 Putrescine + 0.0819482 L-Histidine + 0.161028 L-Proline + 0.148326 L-Asparagine + 0.00793966 Co2+ + 0.307716 L-Valine + 0.186842 L-Threonine + 0.00793966 Calomide + 0.00793966 10-Formyltetrahydrofolate + 0.00793966 K+ + 0.00793966 Riboflavin + 0.00991762 dGTP + 0.00793966 Mg + 0.00793966 Spermidine + 0.270429 L-Isoleucine + 0.00793966 5-Methyltetrahydrofolate + 0.00991762 dCTP + 0.0169594 TTP + 0.00793966 Siroheme + 0.00180606 Bactoprenyl diphosphate + 0.00793966 Fe2+ + 0.00793966 fe3 + 0.00180606 tcam + 0.00793966 ACP + 0.00793966 2-Demethylmenaquinone 8 + 0.00793966 Menaquinone 8 + 0.00858713 phosphatidylethanolamine dioctadecanoyl + 0.00858713 Phosphatidylglycerol dioctadecanoyl + 0.00793966 Ubiquinone-8 + 0.00180606 Peptidoglycan polymer (n subunits) + 0.00180606 glycerol teichoic acid (n=45), linked, unsubstituted + 0.00180606 glycerol teichoic acid (n=45), linked, D-ala substituted + 0.00180606 glycerol teichoic acid (n=45), linked, glucose substituted + 0.00858713 Diisoheptadecanoylphosphatidylethanolamine + 0.00858713 Dianteisoheptadecanoylphosphatidylethanolamine + 0.00858713 Diisoheptadecanoylphosphatidylglycerol + 0.00858713 Dianteisoheptadecanoylphosphatidylglycerol + 0.00180606 Stearoyllipoteichoic acid (n=24), linked, unsubstituted + 0.00180606 Isoheptadecanoyllipoteichoic acid (n=24), linked, unsubstituted + 0.00180606 Anteisoheptadecanoyllipoteichoic acid (n=24), linked, unsubstituted + 0.00180606 Stearoyllipoteichoic acid (n=24), linked, glucose substituted + 0.00180606 Isoheptadecanoyllipoteichoic acid (n=24), linked, glucose substituted + 0.00180606 Anteisoheptadecanoyllipoteichoic acid (n=24), linked, glucose substituted + 0.00180606 Stearoyllipoteichoic acid (n=24), linked, N-acetyl-D-glucosamine + 0.00180606 Isoheptadecanoyllipoteichoic acid (n=24), linked, N-acetyl-D-glucosamine + 0.00180606 Anteisoheptadecanoyllipoteichoic acid (n=24), linked, N-acetyl-D-glucosamine + 0.00180606 Stearoyllipoteichoic acid (n=24), linked, D-alanine substituted + 0.00180606 Isoheptadecanoyllipoteichoic acid (n=24), linked, D-alanine substituted + 0.00180606 Anteisoheptadecanoyllipoteichoic acid (n=24), linked, D-alanine substituted + 0.00858713 Stearoylcardiolipin (B. subtilis) + 0.00858713 Isoheptadecanoylcardiolipin (B. subtilis) + 0.00858713 Anteisoheptadecanoylcardiolipin (B. subtilis) + Protein biosynthesis + DNA replication + RNA transcription → 45.354 H2O + 41.257 ADP + 41.2491 Phosphate + 0.1849 PPi + 0.00793966 Dimethylbenzimidazole + 0.00793966 Cobinamide + Biomass + 0.00793966 apo-ACP + 0.00722423 Peptidoglycan polymer (n-1 subunits) in the cytosol. GramPositiveBiomass auto biomass, no gene assigned.
- Undecaprenyl-diphospho-N-acetylmuramoyl--N-acetylglucosamine-L-ala-D-glu-meso-2-6-diaminopimeloyl-D-ala-D-ala + Peptidoglycan polymer (n-1 subunits) ⇌ Bactoprenyl diphosphate + Peptidoglycan polymer (n subunits) in the cytosol. Peptidoglycan subunit synthesis, encoded by 575596_._3_._peg_._1449 or 575596_._3_._peg_._1796.
- Prenol-45n teichoic acid + Peptidoglycan polymer (n-1 subunits) → H+ + Undecaprenylphosphate + glycerol teichoic acid (n=45), linked, unsubstituted in the cytosol. Teichoic acid (unsubstituted) export (EC 3.6.3.40), no gene assigned.
- Prenol-45n teichoic acid-glucose substituted + Peptidoglycan polymer (n-1 subunits) → H+ + Undecaprenylphosphate + glycerol teichoic acid (n=45), linked, glucose substituted in the cytosol. Teichoic acid (glucose substituted) export (EC 3.6.3.40), no gene assigned.
- Prenol-45n teichoic acid-alanine substituted + Peptidoglycan polymer (n-1 subunits) → H+ + Undecaprenylphosphate + glycerol teichoic acid (n=45), linked, D-ala substituted in the cytosol. Teichoic acid (D-alanine substituted) export (EC 3.6.3.40), no gene assigned.
- H2O + ala-L-Thr-L ⇌ L-Alanine + L-Threonine in the cytosol. methionyl aminopeptidase, encoded by 575596_._3_._peg_._222 or 575596_._3_._peg_._1251.
- H2O + Ala-Gln ⇌ L-Alanine + L-Glutamine in the cytosol. aminopeptidase (EC 3.4.13.18), encoded by 575596_._3_._peg_._222 or 575596_._3_._peg_._1251.
- H2O + ala-L-asp-L ⇌ L-Alanine + L-Aspartate in the cytosol. aminopeptidase (EC 3.4.13.18), encoded by 575596_._3_._peg_._222 or 575596_._3_._peg_._1251.
- H2O + Ala-His ⇌ L-Alanine + L-Histidine in the cytosol. aminopeptidase (EC 3.4.13.18), encoded by 575596_._3_._peg_._222 or 575596_._3_._peg_._1251.
- H2O + H+ + met-L-ala-L ⇌ L-Alanine + L-Methionine in the cytosol. methionyl aminopeptidase, encoded by 575596_._3_._peg_._222 or 575596_._3_._peg_._1251.
- H2O + Gly-Met ⇌ Glycine + L-Methionine in the cytosol. aminopeptidase (EC 3.4.13.18), encoded by 575596_._3_._peg_._222 or 575596_._3_._peg_._1251.
- H2O + Gly-Leu ⇌ Glycine + L-Leucine in the cytosol. Gly-Leu aminopeptidase (EC 3.4.11.2), encoded by 575596_._3_._peg_._222 or 575596_._3_._peg_._1251.
- H2O + Glycodeoxycholate ⇌ Glycine + Deoxycholate in the cytosol. Glycodeoxycholate amidohydrolase (EC 3.5.1.24), encoded by 575596_._3_._peg_._1970.
- H2O + gly-asn-L ⇌ Glycine + L-Asparagine in the cytosol. methionyl aminopeptidase, encoded by 575596_._3_._peg_._222 or 575596_._3_._peg_._1251.
- H2O + Taurodeoxycholate ⇌ Taurine + Deoxycholate in the cytosol. Taurodeoxycholate amidohydrolase (EC 3.5.1.24), encoded by 575596_._3_._peg_._1970.
- ATP + L-Tyrosine + L-Cysteine + 1-deoxy-D-xylulose5-phosphate → H2O + CO2 + PPi + AMP + L-Alanine + 2 H+ + 4-Methyl-5--2-phosphoethyl-thiazole + 4-Hydroxy-benzylalcohol in the cytosol. thiazole phosphate synthesis, encoded by 575596_._3_._peg_._366.
- H2O + O-Acylcarnitine ⇌ Carboxylic acid + H+ + Carnitine in the cytosol. O-Acylcarnitine acylhydrolase (EC 3.1.1.28), encoded by 575596_._3_._peg_._191.
- H2O + Amide ⇌ NH3 + Carboxylic acid in the cytosol. rxn07056 (EC 3.5.1.1, 3.5.1.12, 3.5.1.19), encoded by 575596_._3_._peg_._302.
- 24 CDPglycerol + Diglucosyl-1,2 diisohexadecanoylglycerol ⇌ 24 CMP + 24 H+ + Isohexadecanoyllipoteichoic acid (n=24), linked, unsubstituted in the cytosol. isohexadecanoyl-lipoteichoic acid synthesis (n=24), linked, unsubstituted (EC 2.7.8.12), encoded by 575596_._3_._peg_._1974.
- 24 ATP + 24 D-Alanine + Isohexadecanoyllipoteichoic acid (n=24), linked, unsubstituted → 24 PPi + 24 AMP + 48 H+ + Isohexadecanoyllipoteichoic acid (n=24), linked, D-alanine substituted in the cytosol. isohexadecanoyl-lipoteichoic acid synthesis (n=24), unlinked, D-alanine substituted, encoded by 575596_._3_._peg_._808.
- 24 UDP-glucose + Isohexadecanoyllipoteichoic acid (n=24), linked, unsubstituted ⇌ 24 UDP + Isohexadecanoyllipoteichoic acid (n=24), linked, glucose substituted in the cytosol. isohexadecanoyl-lipoteichoic acid synthesis (n=24), linked, glucose substituted (EC 2.4.1.52), encoded by 575596_._3_._peg_._1979.
- → DNA replication in the cytosol. DNA replication, encoded by (575596_._3_._peg_._1549 or 575596_._3_._peg_._1749) and (575596_._3_._peg_._1630 or 575596_._3_._peg_._2153) and 575596_._3_._peg_._1264 and 575596_._3_._peg_._1288 and 575596_._3_._peg_._1600 and 575596_._3_._peg_._1623 and 575596_._3_._peg_._1624 and 575596_._3_._peg_._1723 and 575596_._3_._peg_._1814 and 575596_._3_._peg_._1815 and 575596_._3_._peg_._1969 and 575596_._3_._peg_._346 and 575596_._3_._peg_._729 and 575596_._3_._peg_._737 and 575596_._3_._peg_._887 and 575596_._3_._peg_._888 and 575596_._3_._peg_._891 and 575596_._3_._peg_._892 and 575596_._3_._peg_._894.
- ATP + H+ + ribose-5-phosphate ⇌ ADP + Ribose 1,5-bisphosphate in the cytosol. ATP:D-ribose-5-phosphate 1-phosphotransferase (EC 2.7.1.18), encoded by 575596_._3_._peg_._32.
- CTP + 1,2-diisohexadecanoyl-sn-glycerol 3-phosphate ⇌ PPi + H+ + CDP-1,2-diisohexadecanoylglycerol in the cytosol. isohexadecanoyl-phosphatidate cytidylyltransferase (EC 2.7.7.41), encoded by 575596_._3_._peg_._1321.
- Glycerol-3-phosphate + CDP-1,2-diisohexadecanoylglycerol ⇌ CMP + Diisohexadecanoylphosphatidylglycerophosphate in the cytosol. isohexadecanoyl-CDPdiacylglycerol:sn-glycerol-3-phosphate 3-phosphatidyltransferase (EC 2.7.8.5), encoded by 575596_._3_._peg_._181.
- CMP-N-acetylneuraminate + GT1a ⇌ CMP + H+ + GQ1 in the cytosol. rxn03463 (EC 2.4.99.8), encoded by 575596_._3_._peg_._1258.
- Neu5Ac + GT1b ⇌ H2O + GQ1 in the cytosol. Acylneuraminyl hydrolase (EC 3.2.1.18), encoded by 575596_._3_._peg_._310.
- H2O + LACT ⇌ D-Glucose + Galactose in the cytosol. Lactose galactohydrolase (EC 3.2.1.108, 3.2.1.23), encoded by 575596_._3_._peg_._1086 or 575596_._3_._peg_._1089 or 575596_._3_._peg_._1085 or 575596_._3_._peg_._1089.
- H2O + Maltopentaose ⇌ D-Glucose + Maltotetraose in the cytosol. Maltodextrin glucosidase (maltopentaose), encoded by 575596_._3_._peg_._1048.
- H2O + Maltohexaose ⇌ D-Glucose + Maltopentaose in the cytosol. Maltodextrin glucosidase (maltohexaose), encoded by 575596_._3_._peg_._1048.
- H2O + Maltotetraose ⇌ D-Glucose + Amylotriose in the cytosol. Maltodextrin glucosidase (maltotetraose), encoded by 575596_._3_._peg_._1048.
- D-Glucose ⇌ D-Fructose in the cytosol. D-glucose aldose-ketose-isomerase (EC 5.3.1.5), encoded by 575596_._3_._peg_._36.
- ATP + D-Fructose ⇌ ADP + H+ + D-fructose-6-phosphate in the cytosol. ATP:D-fructose 6-phosphotransferase (EC 2.7.1.1, 2.7.1.4), encoded by 575596_._3_._peg_._903.
- ITP + D-fructose-6-phosphate ⇌ H+ + IDP + D-fructose-1,6-bisphosphate in the cytosol. ITP:D-fructose-6-phosphate 1-phosphotransferase (EC 2.7.1.11), encoded by 575596_._3_._peg_._836 or 575596_._3_._peg_._837.
- UTP + D-fructose-6-phosphate ⇌ UDP + H+ + D-fructose-1,6-bisphosphate in the cytosol. UTP:D-fructose-6-phosphate 1-phosphotransferase (EC 2.7.1.11), encoded by 575596_._3_._peg_._836 or 575596_._3_._peg_._837.
- ADP + D-fructose-6-phosphate ⇌ AMP + 2 H+ + D-fructose-1,6-bisphosphate in the cytosol. ADP:D-fructose-6-phosphate 1-phosphotransferase (EC 2.7.1.146), encoded by 575596_._3_._peg_._252.
- CTP + D-fructose-6-phosphate ⇌ H+ + CDP + D-fructose-1,6-bisphosphate in the cytosol. CTP:D-fructose-6-phosphate 1-phosphotransferase (EC 2.7.1.11), encoded by 575596_._3_._peg_._836 or 575596_._3_._peg_._837.
- NAD + D-mannitol-1-phosphate ⇌ NADH + H+ + D-fructose-6-phosphate in the cytosol. D-Mannitol-1-phosphate:NAD+ 5-oxidoreductase (EC 1.1.1.17), encoded by 575596_._3_._peg_._2025 or 575596_._3_._peg_._2025.
- D-mannose-6-phosphate ⇌ D-fructose-6-phosphate in the cytosol. D-mannose-6-phosphate aldose-ketose-isomerase (EC 5.3.1.8), encoded by 575596_._3_._peg_._42.
- D-glucose-6-phosphate ⇌ D-fructose-6-phosphate in the cytosol. D-glucose-6-phosphate aldose-ketose-isomerase (EC 5.3.1.9), encoded by 575596_._3_._peg_._36.
- H2O + Maltoheptaose ⇌ D-Glucose + Maltohexaose in the cytosol. Maltodextrin glucosidase (maltoheptaose), encoded by 575596_._3_._peg_._1048.
- H2O + alpha-Methyl-D-glucoside ⇌ D-Glucose + Methanol in the cytosol. beta-glucosidase (methyl-alpha-D-glucoside) (EC 3.2.1.21), encoded by 575596_._3_._peg_._310.
- H2O + beta-Methylglucoside ⇌ D-Glucose + Methanol in the cytosol. beta-glucosidase (EC 3.2.1.21), encoded by 575596_._3_._peg_._310.
- H2O + GA1 ⇌ Galactose + GA2 in the cytosol. Gal-beta1->3GalNAc-beta1->4Gal-beta1->4Glc-beta1->1'Cer galactohydrolase (EC 3.2.1.23), encoded by 575596_._3_._peg_._1089.
- H2O + GM2 ⇌ Neu5Ac + GA2 in the cytosol. rxn06752 (EC 3.2.1.18), encoded by 575596_._3_._peg_._310.
- Neu5Ac + LacCer ⇌ H2O + GM3 in the cytosol. rxn06394 (EC 3.2.1.18), encoded by 575596_._3_._peg_._310.
- H2O + GT1b ⇌ Neu5Ac + GD1b in the cytosol. rxn03467 (EC 3.2.1.18), encoded by 575596_._3_._peg_._310.
- Neu5Ac + GM1 ⇌ H2O + GD1a in the cytosol. rxn06760 (EC 3.2.1.18), encoded by 575596_._3_._peg_._310.
- CMP-N-acetylneuraminate + GD1a ⇌ CMP + H+ + GT1b in the cytosol. rxn03185 (EC 2.4.99.8), encoded by 575596_._3_._peg_._1258.
- CMP-N-acetylneuraminate + GM1 ⇌ CMP + H+ + GD1b in the cytosol. rxn06759 (EC 2.4.99.8), encoded by 575596_._3_._peg_._1258.
- ATP + Nucleoside phosphate ⇌ ADP + NDP in the cytosol. ATP:nucleoside-phosphate phosphotransferase (EC 2.7.4.4), encoded by 575596_._3_._peg_._1262.
- CTP + 1,2-ditetradec-7-enoyl-sn-glycerol 3-phosphate ⇌ PPi + H+ + CDP-1,2-ditetradec-7-enoylglycerol in the cytosol. CDP-diacylglycerol synthetase (n-C14:1) (EC 2.7.7.41), encoded by 575596_._3_._peg_._1321.
- Glycerol-3-phosphate + CDP-1,2-ditetradec-7-enoylglycerol ⇌ CMP + Phosphatidylglycerophosphate ditetradec-7-enoyl in the cytosol. Phosphatidylglycerol synthase (n-C14:1) (EC 2.7.8.5), encoded by 575596_._3_._peg_._181.
- H2O + Glycerophosphoglycerol ⇌ H+ + Glycerol-3-phosphate + Glycerol in the cytosol. Glycerophosphodiester phosphodiesterase (Glycerophosphoglycerol) (EC 3.1.4.46), encoded by 575596_._3_._peg_._1995 or 575596_._3_._peg_._424 or 575596_._3_._peg_._663.
- Glycerol-3-phosphate + CDP-1,2-diisopentadecanoylglycerol ⇌ CMP + Diisopentadecanoylphosphatidylglycerophosphate in the cytosol. isopentadecanoyl-CDPdiacylglycerol:sn-glycerol-3-phosphate 3-phosphatidyltransferase (EC 2.7.8.5), encoded by 575596_._3_._peg_._181.
- Glycerol-3-phosphate + CDP-1,2-dianteisopentadecanoylglycerol ⇌ CMP + Dianteisopentadecanoylphosphatidylglycerophosphate in the cytosol. anteisopentadecanoyl-CDPdiacylglycerol:sn-glycerol-3-phosphate 3-phosphatidyltransferase (EC 2.7.8.5), encoded by 575596_._3_._peg_._181.
- Glycerol-3-phosphate + CDP-1,2-dihexadecanoylglycerol ⇌ CMP + Phosphatidylglycerophosphate dihexadecanoyl in the cytosol. Phosphatidylglycerol synthase (n-C16:0) (EC 2.7.8.5), encoded by 575596_._3_._peg_._181.
- Glycerol-3-phosphate + CDP-1,2-dioctadec-11-enoylglycerol ⇌ CMP + Phosphatidylglycerophosphate dioctadec-11-enoyl in the cytosol. Phosphatidylglycerol synthase (n-C18:1) (EC 2.7.8.5), encoded by 575596_._3_._peg_._181.
- Glycerol-3-phosphate + CDP-1,2-dioctadecanoylglycerol ⇌ CMP + Phosphatidylglycerophosphate dioctadecanoyl in the cytosol. Phosphatidylglycerol synthase (n-C18:0) (EC 2.7.8.5), encoded by 575596_._3_._peg_._181.
- Glycerol-3-phosphate + CDP-1,2-dianteisoheptadecanoylglycerol ⇌ CMP + Dianteisoheptadecanoylphosphatidylglycerophosphate in the cytosol. anteisoheptadecanoyl-CDPdiacylglycerol:sn-glycerol-3-phosphate 3-phosphatidyltransferase (EC 2.7.8.5), encoded by 575596_._3_._peg_._181.
- H2O + Dianteisoheptadecanoylphosphatidylglycerophosphate → Phosphate + H+ + Dianteisoheptadecanoylphosphatidylglycerol in the cytosol. anteisoheptadecanoyl-Phosphatidylglycerophosphate phosphohydrolase (EC 3.1.3.27), no gene assigned.
- 2 Dianteisoheptadecanoylphosphatidylglycerol → Glycerol + Anteisoheptadecanoylcardiolipin (B. subtilis) in the cytosol. anteisoheptadecanoyl-cardiolipin synthase, no gene assigned.
- Glycerol-3-phosphate + CDP-1,2-ditetradecanoylglycerol ⇌ CMP + Phosphatidylglycerophosphate ditetradecanoyl in the cytosol. Phosphatidylglycerol synthase (n-C14:0) (EC 2.7.8.5), encoded by 575596_._3_._peg_._181.
- Glycerol-3-phosphate + CDP-1,2-diisoheptadecanoylglycerol ⇌ CMP + Diisoheptadecanoylphosphatidylglycerophosphate in the cytosol. isoheptadecanoyl-CDPdiacylglycerol:sn-glycerol-3-phosphate 3-phosphatidyltransferase (EC 2.7.8.5), encoded by 575596_._3_._peg_._181.
- H2O + Diisoheptadecanoylphosphatidylglycerophosphate → Phosphate + H+ + Diisoheptadecanoylphosphatidylglycerol in the cytosol. isoheptadecanoyl-Phosphatidylglycerophosphate phosphohydrolase (EC 3.1.3.27), no gene assigned.
- 2 Diisoheptadecanoylphosphatidylglycerol → Glycerol + Isoheptadecanoylcardiolipin (B. subtilis) in the cytosol. isoheptadecanoyl-cardiolipin synthase, no gene assigned.
- Glycerol-3-phosphate + CDP-1,2-diisotetradecanoylglycerol ⇌ CMP + Diisotetradecanoylphosphatidylglycerophosphate in the cytosol. isotetradecanoyl-CDPdiacylglycerol:sn-glycerol-3-phosphate 3-phosphatidyltransferase (EC 2.7.8.5), encoded by 575596_._3_._peg_._181.
- Glycerol-3-phosphate + CDP-1,2-didodecanoylglycerol ⇌ CMP + Phosphatidylglycerophosphate didodecanoyl in the cytosol. Phosphatidylglycerol synthase (n-C12:0) (EC 2.7.8.5), encoded by 575596_._3_._peg_._181.
- Glycerol-3-phosphate + CDP-1,2-dihexadec-9-enoylglycerol ⇌ CMP + Phosphatidylglycerophosphate dihexadec-9-enoyl in the cytosol. Phosphatidylglycerol synthase (n-C16:1) (EC 2.7.8.5), encoded by 575596_._3_._peg_._181.
- Glycerol-3-phosphate + fa11coa → CoA + 1-isoheptadecanoyl-sn-glycerol 3-phosphate in the cytosol. isoheptadecanoyl-glycerol-3-phosphate O-acyltransferase (EC 2.3.1.15), no gene assigned.
- fa11coa + 1-isoheptadecanoyl-sn-glycerol 3-phosphate → CoA + H+ + 1,2-diisoheptadecanoyl-sn-glycerol 3-phosphate in the cytosol. isoheptadecanoyl-1-acylglycerol-3-phosphate O-acyltransferase (EC 2.3.1.51), no gene assigned.
- CTP + 1,2-diisoheptadecanoyl-sn-glycerol 3-phosphate ⇌ PPi + H+ + CDP-1,2-diisoheptadecanoylglycerol in the cytosol. isoheptadecanoyl-phosphatidate cytidylyltransferase (EC 2.7.7.41), encoded by 575596_._3_._peg_._1321.
- L-Serine + CDP-1,2-diisoheptadecanoylglycerol → CMP + 2 H+ + Diisoheptadecanoylphosphatidylserine in the cytosol. isoheptadecanoyl-CDPdiacylglycerol-serine O-phosphatidyltransferase (EC 2.7.8.8), no gene assigned.
- 2 H+ + Diisoheptadecanoylphosphatidylserine → CO2 + Diisoheptadecanoylphosphatidylethanolamine in the cytosol. isoheptadecanoyl-phosphatidylserine decarboxylase (EC 4.1.1.65), no gene assigned.
- ADP + 1,2-diisoheptadecanoyl-sn-glycerol 3-phosphate → ATP + 1,2-Diisoheptadecanoyl-sn-glycerol in the cytosol. isoheptadecanoyl-Diacylglycerol kinase (EC 2.7.1.107), no gene assigned.
- UDP-glucose + 1,2-Diisoheptadecanoyl-sn-glycerol → UDP + Monoglucosyl-1,2 diisoheptadecanoylglycerol in the cytosol. isoheptadecanoyl-UDP-glucosyltransferase (monoglucosyl), no gene assigned.
- UDP-glucose + Monoglucosyl-1,2 diisoheptadecanoylglycerol → UDP + Diglucosyl-1,2 diisoheptadecanoylglycerol in the cytosol. isoheptadecanoyl-UDP-glucosyltransferase (diglucosyl), no gene assigned.
- 24 CDPglycerol + Diglucosyl-1,2 diisoheptadecanoylglycerol ⇌ 24 CMP + 24 H+ + Isoheptadecanoyllipoteichoic acid (n=24), linked, unsubstituted in the cytosol. isoheptadecanoyl-lipoteichoic acid synthesis (n=24), linked, unsubstituted (EC 2.7.8.12), encoded by 575596_._3_._peg_._1974.
- 24 UDP-glucose + Isoheptadecanoyllipoteichoic acid (n=24), linked, unsubstituted ⇌ 24 UDP + Isoheptadecanoyllipoteichoic acid (n=24), linked, glucose substituted in the cytosol. isoheptadecanoyl-lipoteichoic acid synthesis (n=24), linked, glucose substituted (EC 2.4.1.52), encoded by 575596_._3_._peg_._1979.
- 24 ATP + 24 D-Alanine + Isoheptadecanoyllipoteichoic acid (n=24), linked, unsubstituted → 24 PPi + 24 AMP + 48 H+ + Isoheptadecanoyllipoteichoic acid (n=24), linked, D-alanine substituted in the cytosol. isoheptadecanoyl-lipoteichoic acid synthesis (n=24), unlinked, D-alanine substituted, encoded by 575596_._3_._peg_._808.
- 24 UDP-N-acetylglucosamine + Isoheptadecanoyllipoteichoic acid (n=24), linked, unsubstituted → 24 UDP + Isoheptadecanoyllipoteichoic acid (n=24), linked, N-acetyl-D-glucosamine in the cytosol. isoheptadecanoyl-lipoteichoic acid synthesis (n=24), linked, N-acetylglucosamine substituted (EC 2.7.8.-), no gene assigned.
- 2 H+ + Glycerol-3-phosphate + ocdca → H2O + 2-octadecanoyl-sn-glycerol 3-phosphate in the cytosol. Lysophospholipase L2 (2-acylglycerophosphotidate, n-C18:0) (EC 3.1.1.5), no gene assigned.
- H+ + ocdca + 2-octadecanoyl-sn-glycerol 3-phosphate → H2O + 1,2-dioctadecanoyl-sn-glycerol 3-phosphate in the cytosol. Phospholipase A1 (phosphatidate, n-C18:0) (periplasm) (EC 3.1.1.32), no gene assigned.
- CTP + 1,2-dioctadecanoyl-sn-glycerol 3-phosphate ⇌ PPi + H+ + CDP-1,2-dioctadecanoylglycerol in the cytosol. CDP-diacylglycerol synthetase (n-C18:0) (EC 2.7.7.41), encoded by 575596_._3_._peg_._1321.
- L-Serine + CDP-1,2-dioctadecanoylglycerol → CMP + 2 H+ + phosphatidylserine dioctadecanoyl in the cytosol. Phosphatidylserine syntase (n-C18:0) (EC 2.7.8.8), no gene assigned.
- 2 H+ + phosphatidylserine dioctadecanoyl → CO2 + phosphatidylethanolamine dioctadecanoyl in the cytosol. Phosphatidylserine decarboxylase (n-C18:0) (EC 4.1.1.65), no gene assigned.
- ADP + 1,2-dioctadecanoyl-sn-glycerol 3-phosphate → ATP + 1,2-Diacyl-sn-glycerol dioctadecanoyl in the cytosol. diacylglycerol kinase (n-C18:0) (EC 2.7.1.107), no gene assigned.
- UDP-glucose + 1,2-Diacyl-sn-glycerol dioctadecanoyl → UDP + Monoglucosyl-1,2 distearoylglycerol in the cytosol. stearoyl-UDP-glucosyltransferase (monoglucosyl), no gene assigned.
- UDP-glucose + Monoglucosyl-1,2 distearoylglycerol → UDP + Diglucosyl-1,2 distearoylglycerol in the cytosol. stearoyl-UDP-glucosyltransferase (diglucosyl), no gene assigned.
- 24 CDPglycerol + Diglucosyl-1,2 distearoylglycerol ⇌ 24 CMP + 24 H+ + Stearoyllipoteichoic acid (n=24), linked, unsubstituted in the cytosol. stearoyl-lipoteichoic acid synthesis (n=24), linked, unsubstituted (EC 2.7.8.12), encoded by 575596_._3_._peg_._1974.
- 24 UDP-glucose + Stearoyllipoteichoic acid (n=24), linked, unsubstituted ⇌ 24 UDP + Stearoyllipoteichoic acid (n=24), linked, glucose substituted in the cytosol. stearoyl-lipoteichoic acid synthesis (n=24), linked, glucose substituted (EC 2.4.1.52), encoded by 575596_._3_._peg_._1979.
- 24 ATP + 24 D-Alanine + Stearoyllipoteichoic acid (n=24), linked, unsubstituted → 24 PPi + 24 AMP + 48 H+ + Stearoyllipoteichoic acid (n=24), linked, D-alanine substituted in the cytosol. stearoyl-lipoteichoic acid synthesis (n=24), unlinked, D-alanine substituted, encoded by 575596_._3_._peg_._808.
- 24 UDP-N-acetylglucosamine + Stearoyllipoteichoic acid (n=24), linked, unsubstituted → 24 UDP + Stearoyllipoteichoic acid (n=24), linked, N-acetyl-D-glucosamine in the cytosol. stearoyl-lipoteichoic acid synthesis (n=24), linked, N-acetylglucosamine substituted (EC 2.7.8.-), no gene assigned.
- Glycerol-3-phosphate + fa12coa → CoA + 1-anteisoheptadecanoyl-sn-glycerol 3-phosphate in the cytosol. anteisoheptadecanoyl-glycerol-3-phosphate O-acyltransferase (EC 2.3.1.15), no gene assigned.
- fa12coa + 1-anteisoheptadecanoyl-sn-glycerol 3-phosphate → CoA + H+ + 1,2-dianteisoheptadecanoyl-sn-glycerol 3-phosphate in the cytosol. anteisoheptadecanoyl-1-acylglycerol-3-phosphate O-acyltransferase (EC 2.3.1.51), no gene assigned.
- CTP + 1,2-dianteisoheptadecanoyl-sn-glycerol 3-phosphate ⇌ PPi + H+ + CDP-1,2-dianteisoheptadecanoylglycerol in the cytosol. anteisoheptadecanoyl-phosphatidate cytidylyltransferase (EC 2.7.7.41), encoded by 575596_._3_._peg_._1321.
- L-Serine + CDP-1,2-dianteisoheptadecanoylglycerol → CMP + 2 H+ + Dianteisoheptadecanoylphosphatidylserine in the cytosol. anteisoheptadecanoyl-CDPdiacylglycerol-serine O-phosphatidyltransferase (EC 2.7.8.8), no gene assigned.
- 2 H+ + Dianteisoheptadecanoylphosphatidylserine → CO2 + Dianteisoheptadecanoylphosphatidylethanolamine in the cytosol. anteisoheptadecanoyl-phosphatidylserine decarboxylase (EC 4.1.1.65), no gene assigned.
- ADP + 1,2-dianteisoheptadecanoyl-sn-glycerol 3-phosphate → ATP + 1,2-Dianteisoheptadecanoyl-sn-glycerol in the cytosol. anteisoheptadecanoyl-Diacylglycerol kinase (EC 2.7.1.107), no gene assigned.
- UDP-glucose + 1,2-Dianteisoheptadecanoyl-sn-glycerol → UDP + Monoglucosyl-1,2 dianteisoheptadecanoylglycerol in the cytosol. anteisoheptadecanoyl-UDP-glucosyltransferase (monoglucosyl), no gene assigned.
- UDP-glucose + Monoglucosyl-1,2 dianteisoheptadecanoylglycerol → UDP + Diglucosyl-1,2 dianteisoheptadecanoylglycerol in the cytosol. anteisoheptadecanoyl-UDP-glucosyltransferase (diglucosyl), no gene assigned.
- 24 CDPglycerol + Diglucosyl-1,2 dianteisoheptadecanoylglycerol ⇌ 24 CMP + 24 H+ + Anteisoheptadecanoyllipoteichoic acid (n=24), linked, unsubstituted in the cytosol. anteisoheptadecanoyl-lipoteichoic acid synthesis (n=24), linked, unsubstituted (EC 2.7.8.12), encoded by 575596_._3_._peg_._1974.
- 24 UDP-glucose + Anteisoheptadecanoyllipoteichoic acid (n=24), linked, unsubstituted ⇌ 24 UDP + Anteisoheptadecanoyllipoteichoic acid (n=24), linked, glucose substituted in the cytosol. anteisoheptadecanoyl-lipoteichoic acid synthesis (n=24), linked, glucose substituted (EC 2.4.1.52), encoded by 575596_._3_._peg_._1979.
- 24 ATP + 24 D-Alanine + Anteisoheptadecanoyllipoteichoic acid (n=24), linked, unsubstituted → 24 PPi + 24 AMP + 48 H+ + Anteisoheptadecanoyllipoteichoic acid (n=24), linked, D-alanine substituted in the cytosol. anteisoheptadecanoyl-lipoteichoic acid synthesis (n=24), unlinked, D-alanine substituted, encoded by 575596_._3_._peg_._808.
- 24 UDP-N-acetylglucosamine + Anteisoheptadecanoyllipoteichoic acid (n=24), linked, unsubstituted → 24 UDP + Anteisoheptadecanoyllipoteichoic acid (n=24), linked, N-acetyl-D-glucosamine in the cytosol. anteisoheptadecanoyl-lipoteichoic acid synthesis (n=24), linked, N-acetylglucosamine substituted (EC 2.7.8.-), no gene assigned.
- NADH + H+ + Menaquinone 8 → NAD + Menaquinol 8 in the cytosol. NADH dehydrogenase (menaquinone-8 & 0 protons) (EC 1.6.5.3), encoded by 575596_._3_._peg_._1482.
- NADH + H+ + 2-Demethylmenaquinone 8 ⇌ NAD + 2-Demethylmenaquinol 8 in the cytosol. quinone reductase (EC 1.6.5.2, 1.6.5.3), encoded by 575596_._3_._peg_._1482.
- NAD + (R)-Mandelate ⇌ NADH + H+ + Benzoylformate in the cytosol. rxn02687 (EC 1.1.1.379, 1.2.1.-), encoded by 575596_._3_._peg_._327.
- H+ + 2-Aryl-2-methylmalonate ⇌ CO2 + 2-Arylpropionate in the cytosol. 2-Aryl-2-methylmalonate carboxy-lyase (EC 4.1.1.76), encoded by 575596_._3_._peg_._719.
- ATP + Volemulose ⇌ ADP + Sedoheptulose 1-phosphate in the cytosol. ATP:sedoheptulose 1-phosphotransferase (EC 2.7.1.3), encoded by 575596_._3_._peg_._1506 or 575596_._3_._peg_._1917.
- NADH + 2 H+ + Riboflavin ⇌ NAD + Reduced riboflavin in the cytosol. reduced-riboflavin:NAD+ oxidoreductase (EC 1.5.1.30, 1.5.1.41), encoded by 575596_._3_._peg_._1255.
- NAD + TTP ⇌ NADP + H+ + dTDP in the cytosol. NAD kinase (dTTP) (EC 2.7.1.23), encoded by 575596_._3_._peg_._195.
- H2O + gly-pro-L → Glycine + L-Proline in the cytosol. methionyl aminopeptidase, encoded by 575596_._3_._peg_._222 or 575596_._3_._peg_._1251.